# Cardiolipin Biosynthesis CL(16:1(8Z)/18:2(9Z,12Z)/18:1(8Z)/18:2(9Z,12Z)) (SMP0209317)

Organism: Homo sapiens
Category: Metabolite Pathway / Metabolic

## Summary
Cardiolipin (CL) is an important component of the inner mitochondrial membrane where it constitutes about 20% of the total lipid composition. It is essential for the optimal function of numerous enzymes that are involved in mitochondrial energy metabolism (Wikipedia). Cardiolipin biosynthesis occurs mainly in the mitochondria, but there also exists an alternative synthesis route for CDP-diacylglycerol that takes place in the endoplasmic reticulum. This second route may supplement this pathway. All membrane-localized enzymes are coloured dark green in the image. First, dihydroxyacetone phosphate (or glycerone phosphate) from glycolysis is used by the cytosolic enzyme glycerol-3-phosphate dehydrogenase [NAD(+)] to synthesize sn-glycerol 3-phosphate. Second, the mitochondrial outer membrane enzyme glycerol-3-phosphate acyltransferase esterifies an acyl-group to the sn-1 position of sn-glycerol 3-phosphate to form 1-acyl-sn-glycerol 3-phosphate (lysophosphatidic acid or LPA). Third, the enzyme 1-acyl-sn-glycerol-3-phosphate acyltransferase converts LPA into phosphatidic acid (PA or 1,2-diacyl-sn-glycerol 3-phosphate) by esterifying an acyl-group to the sn-2 position of the glycerol backbone. PA is then transferred to the inner mitochondrial membrane to continue cardiolipin synthesis. Fourth, magnesium-dependent phosphatidate cytidylyltransferase catalyzes the conversion of PA into CDP-diacylglycerol. Fifth, CDP-diacylglycerol--glycerol-3-phosphate 3-phosphatidyltransferase synthesizes phosphatidylglycerophosphate (PGP). Sixth, phosphatidylglycerophosphatase and protein-tyrosine phosphatase dephosphorylates PGP to form phosphatidylglycerol (PG). Last, cardiolipin synthase catalyzes the synthesis of cardiolipin by transferring a phosphatidyl group from a second CDP-diacylglycerol to PG. It requires a divalent metal cation cofactor.

## References
PMID 16678169, PMID 21173190, PMID 22409430, PMID 16460752, PMID 24549054, PMID 7772607, PMID 14702039, PMID 17974005